One subsystem of Path2Models BMID000000141420, a genome-scale metabolic model of Pseudonocardia dioxanivorans (strain ATCC 55486 / DSM 44775 / JCM 13855 / CB1190): 34 reactions and 95 genes.
The model assigns no subsystems; reactions are grouped by the KEGG pathway of their KEGG reaction, so a group may be only a fragment of its pathway. Arrows are two-way because the pipeline did not curate directions.

- H(+) + 2-Hydroxy-6-oxonona-2,4-diene-1,9-dioate <=> dioxygen + 3-(2,3-dihydroxyphenyl)propanoate in the intracellular. R04376 (EC 1.13.11.16), encoded by Psed_0217 or Psed_6036.
- H2O + NAD(+) + 3-(2,3-dihydroxyphenyl)propanoate <=> H(+) + NADH(2-) + 3-(3-hydroxyphenyl)propanoate + dioxygen in the intracellular. 3-(3-hydroxyphenyl)propanoate,NADH:oxygen oxidoreductase (2-hydroxylating) (EC 1.14.13.127), encoded by Psed_4218.
- H(+) + NADH(2-) + 3-coumarate + dioxygen <=> 2,3-dihydroxy-trans-cinnamate + H2O + NAD(+) in the intracellular. (2E)-3-(3-hydroxyphenyl)prop-2-enoate,NADH:oxygen oxidoreductase (2-hydroxylating) (EC 1.14.13.127), encoded by Psed_4218.
- H(+) + 2-hydroxy-6-ketononatrienedioate <=> 2,3-dihydroxy-trans-cinnamate + dioxygen in the intracellular. R06788 (EC 1.13.11.16), encoded by Psed_0217 or Psed_6036 or MetaCyc_GHMF_221_MONOMER or MetaCyc_GHMF_6089_MONOMER.
- H(+) + NADH(2-) + 2,3-dihydroxy-trans-cinnamate <=> (2E)-3-(cis-5,6-dihydroxycyclohexa-1,3-dien-1-yl)prop-2-enoate + NAD(+) in the intracellular. (2E)-3-(cis-5,6-dihydroxycyclohexa-1,3-dien-1-yl)prop-2-enoate:NAD+ oxidoreductase (EC 1.3.1.87), no gene assigned.
- H(+) + NADH(2-) + dioxygen + (2E)-3-phenylprop-2-enoate <=> (2E)-3-(cis-5,6-dihydroxycyclohexa-1,3-dien-1-yl)prop-2-enoate + NAD(+) in the intracellular. trans-cinnamate,NADH:oxygen oxidoreductase (2,3-hydroxylating) (EC 1.14.12.19), encoded by Psed_0810 or Psed_1441 or Psed_4208 or MetaCyc_GHMF_4328_MONOMER.
- H(+) + NADH(2-) + 3-phenylpropionate + dioxygen <=> 3-(cis-5,6-dihydroxycyclohexa-1,3-dienyl)propanoate + NAD(+) in the intracellular. 3-phenylpropanoate,NADH:oxygen oxidoreductase (2,3-hydroxylating) (EC 1.14.12.19), encoded by Psed_0810 or Psed_1441 or Psed_4208.
- H(+) + NADH(2-) + 3-oxoadipyl-CoA(5-) <=> 3-hydroxyadipyl-CoA + NAD(+) in the intracellular. (S)-3-hydroxyacyl-CoA:NAD+ oxidoreductase (EC 1.1.1.157, 1.1.1.35), encoded by Psed_1710 or Psed_0649 or MetaCyc_GHMF_5739_MONOMER.
- H2O + 2,3-didehydroadipoyl-CoA <=> 3-hydroxyadipyl-CoA in the intracellular. (3S)-3-hydroxyacyl-CoA hydro-lyase (EC 4.2.1.17), encoded by Psed_1344 or Psed_1735 or Psed_3213 or Psed_4414 or Psed_4539 or Psed_5548 or Psed_6217 or Psed_6333 or Psed_0649.
- H(+) + NADH(2-) + acetyl-CoA(4-) <=> CoA + acetaldehyde + NAD(+) in the intracellular. acetaldehyde:NAD+ oxidoreductase (CoA-acetylating) (EC 1.2.1.10), encoded by Psed_4178 or MetaCyc_GHMF_6972_MONOMER or MetaCyc_GHMF_1409_MONOMER or MetaCyc_GHMF_1735_MONOMER or MetaCyc_GHMF_1927_MONOMER or MetaCyc_GHMF_2196_MONOMER or MetaCyc_GHMF_2545_MONOMER or MetaCyc_GHMF_2122_MONOMER or MetaCyc_GHMF_4218_MONOMER.
- pyruvate + acetaldehyde <=> 4-hydroxy-2-oxopentanoate in the intracellular. 4-hydroxy-2-oxopentanoate pyruvate-lyase (acetaldehyde-forming) (EC 4.1.3.39), encoded by Psed_4179 or MetaCyc_GHMF_4219_MONOMER.
- H2O + 2-Hydroxy-2,4-pentadienoate <=> 4-hydroxy-2-oxopentanoate in the intracellular. R02601 (EC 4.2.1.-, 4.2.1.80), encoded by MetaCyc_GHMF_2558_MONOMER or MetaCyc_GHMF_2559_MONOMER or MetaCyc_GHMF_4326_MONOMER or MetaCyc_GHMF_4334_MONOMER.
- H2O + NAD(+) + L-phenylalanine <=> H(+) + NADH(2-) + NH4(+) + keto-phenylpyruvate in the intracellular. L-phenylalanine:NAD+ oxidoreductase (deaminating) (EC 1.4.1.20, 1.4.1.9), encoded by Psed_0234 or Psed_2849 or Psed_2930 or Psed_6012.
- H(+) + NADH(2-) + phenylacetaldehyde <=> 2-phenylethanol + NAD(+) in the intracellular. Phenylethylalcohol:NAD+ oxidoreductase (EC 1.1.1.1, 1.1.1.90), encoded by MetaCyc_GHMF_1516_MONOMER or MetaCyc_GHMF_1734_MONOMER or MetaCyc_GHMF_2298_MONOMER or MetaCyc_GHMF_4361_MONOMER or MetaCyc_GHMF_4570_MONOMER or MetaCyc_GHMF_5041_MONOMER or MetaCyc_GHMF_6590_MONOMER or MetaCyc_GHMF_307_MONOMER.
- H2O + dioxygen + phenylethylamine <=> NH4(+) + hydrogen peroxide + phenylacetaldehyde in the intracellular. Phenethylamine:oxygen oxidoreductase (deaminating) (EC 1.4.3.21, 1.4.3.22, 1.4.3.4, 1.4.3.6), encoded by Psed_3749 or Psed_6426.
- H(+) + H2O + 2-phenylacetamide <=> H(+) + NH4(+) + phenylacetate in the intracellular. 2-phenylacetamide amidohydrolase (EC 3.5.1.4), encoded by Psed_1453 or Psed_1537 or Psed_2964 or Psed_3241 or Psed_3554 or Psed_4878 or Psed_6051.
- H2O + dioxygen + L-phenylalanine <=> NH4(+) + keto-phenylpyruvate + hydrogen peroxide in the intracellular. L-Phenylalanine:oxygen oxidoreductase (deaminating) (EC 1.4.3.2), encoded by Psed_0234 or Psed_2849 or Psed_2930 or Psed_6012.
- CO(2) + (2-hydroxyphenyl)acetate <=> keto-phenylpyruvate + dioxygen in the intracellular. Phenylpyruvate:oxygen oxidoreductase (hydroxylating,decarboxylating) (EC 1.13.11.27), encoded by Psed_1410 or MetaCyc_GHMF_1434_MONOMER.
- dioxygen + L-phenylalanine <=> CO(2) + 2-phenylacetamide in the intracellular. L-Phenylalanine:oxygen 2-oxidoreductase (decarboxylating) (EC 1.11.1.21, 1.11.1.7), encoded by Psed_2714 or Psed_5515.
- H(+) + L-phenylalanine <=> CO(2) + phenylethylamine in the intracellular. L-phenylalanine carboxy-lyase (phenylethylamine-forming) (EC 4.1.1.28, 4.1.1.53), encoded by Psed_3994.
- H2O + 2-(1,2-epoxy-1,2-dihydrophenyl)acetyl-CoA + NADP(+) <=> H(+) + dioxygen + phenylacetyl-CoA(4-) + NADPH in the intracellular. phenylacetyl-CoA:oxygen oxidoreductase (1,2-epoxidizing) (EC 1.14.13.149), encoded by Psed_2700 or Psed_2701 or Psed_2702 or Psed_2703 or Psed_2704 or MetaCyc_GHMF_2739_MONOMER.
- diphosphate(3-) + AMP + phenylacetyl-CoA(4-) <=> CoA + ATP + phenylacetate in the intracellular. Phenylacetate:CoA ligase (EC 6.2.1.-, 6.2.1.30), encoded by Psed_2541 or Psed_2696 or Psed_5910 or MetaCyc_GHMF_2576_MONOMER or MetaCyc_GHMF_2731_MONOMER or MetaCyc_GHMF_5964_MONOMER.
- H2O + phenylacetyl-CoA(4-) <=> H(+) + CoA + phenylacetate in the intracellular. R09840 (EC 3.1.2.-), encoded by Psed_6637.
- 2-oxoglutarate + L-phenylalanine <=> keto-phenylpyruvate + L-glutamate in the intracellular. L-Phenylalanine:2-oxoglutarate aminotransferase (EC 2.6.1.1, 2.6.1.24, 2.6.1.42, 2.6.1.5, 2.6.1.57, 2.6.1.58, 2.6.1.60, 2.6.1.7, 2.6.1.9), encoded by Psed_0234 or Psed_2849 or Psed_2930 or Psed_6012 or MetaCyc_GHMF_3599_MONOMER or MetaCyc_GHMF_433_MONOMER or MetaCyc_GHMF_3601_MONOMER or MetaCyc_GHMF_5516_MONOMER or MetaCyc_GHMF_6065_MONOMER.
- pyruvate + L-phenylalanine <=> keto-phenylpyruvate + L-alanine zwitterion in the intracellular. L-phenylalanine:pyruvate aminotransferase (EC 2.6.1.58), encoded by Psed_0234 or Psed_2849 or Psed_2930 or Psed_6012.
- benzoate + glycine <=> N-benzoylglycine + H2O in the intracellular. N-Benzoylglycine amidohydrolase (EC 3.5.1.32), encoded by Psed_0333.
- oxepin-CoA <=> 2-(1,2-epoxy-1,2-dihydrophenyl)acetyl-CoA in the intracellular. 2-(1,2-epoxy-1,2-dihydrophenyl)acetyl-CoA isomerase (EC 5.3.3.18), encoded by Psed_2698 or MetaCyc_GHMF_2733_MONOMER.
- H2O + oxepin-CoA <=> 3-oxo-5,6-dehydrosuberyl-CoA semialdehyde in the intracellular. 2-oxepin-2(3H)-ylideneacetyl-CoA hydrolyase (EC 3.7.1.16), encoded by Psed_2697 or MetaCyc_GHMF_2732_MONOMER.
- H2O + 3-oxo-5,6-dehydrosuberyl-CoA semialdehyde + NADP(+) <=> 2 H(+) + 3-oxo-5,6-dehydrosuberyl-CoA + NADPH in the intracellular. 3-oxo-5,6-dehydrosuberyl-CoA semialdehyde:NADP+ oxidoreductase (EC 1.17.1.7), encoded by Psed_2697 or MetaCyc_GHMF_2732_MONOMER.
- CoA + 3-oxo-5,6-dehydrosuberyl-CoA <=> acetyl-CoA(4-) + 2,3-didehydroadipoyl-CoA in the intracellular. R09839, encoded by Psed_2698.
- CoA + 3-oxoadipyl-CoA(5-) <=> acetyl-CoA(4-) + succinyl-CoA(5-) in the intracellular. Succinyl-CoA:acetyl-CoA C-acyltransferase (EC 2.3.1.-, 2.3.1.16, 2.3.1.174), encoded by Psed_1553 or Psed_2572 or Psed_2633 or Psed_4000 or Psed_4924 or Psed_5500.
- H2O + ATP + L-phenylalanine <=> H(+) + diphosphate(3-) + AMP + D-phenylalanine zwitterion in the intracellular. L-Phenylalanine racemase (ATP-hydrolysing) (EC 5.1.1.11), encoded by MetaCyc_GHMF_57_MONOMER or MetaCyc_GHMF_258_MONOMER.
- diphosphate(3-) + AMP + 4-coumaroyl-CoA <=> CoA + ATP + trans-4-coumarate in the intracellular. 4-Coumarate:CoA ligase (AMP-forming) (EC 6.2.1.12), encoded by MetaCyc_GHMF_4143_MONOMER or MetaCyc_GHMF_5527_MONOMER.
- H2O + 2-hydroxy-6-ketononatrienedioate <=> H(+) + fumarate(2-) + 2-Hydroxy-2,4-pentadienoate in the intracellular. R06789 (EC 3.7.1.-, 3.7.1.14), encoded by MetaCyc_GHMF_6087_MONOMER.

Subsystem: Phenylalanine metabolism